Unconfirmed_Organism:___SEED_model (rprops/Ramlibacter--CW): One carbon pool by folate
Organism: an organism or community that the file does not name
9 reactions and 5 genes.
The model file names no subsystems; reactions are grouped by the subsystem or pathway that their identifiers have in BiGG, VMH, KEGG or MetaCyc, so a group may be only a fragment of its pathway.

1. 5-methyltetrahydrofolate:NADP+ oxidoreductase (rxn00910_c0), EC 1.5.1.20
   NADP + 5-Methyltetrahydrofolate <=> NADPH + H+ + 5-10-Methylenetetrahydrofolate  (cytosol_0)
   Genes: Ga0182879_103128

2. 5,10-methylenetetrahydrofolate:NADP+ oxidoreductase (rxn00907_c0), EC 1.5.1.5
   NADP + 5-10-Methylenetetrahydrofolate <=> NADPH + 5-10-Methenyltetrahydrofolate  (cytosol_0)
   Genes: Ga0182879_104799 and Ga0182879_104799

3. 5,10-Methenyltetrahydrofolate 5-hydrolase(decyclizing) (rxn01211_c0), EC 3.5.4.9
   H2O + 5-10-Methenyltetrahydrofolate <=> H+ + 10-Formyltetrahydrofolate  (cytosol_0)
   Genes: Ga0182879_104799 and Ga0182879_104799

4. rxn03005 (rxn03005_c0), EC 2.1.2.2
   2 H+ + Tetrahydrofolate + N-Formyl-GAR <=> H2O + 5-10-Methenyltetrahydrofolate + GAR  (cytosol_0)
   Genes: Ga0182879_106143

5. S Aminomethyldihydrolipoylprotein 6S tetrahydrofolate aminomethyltransferase ammonia forming (rxn01652_c0), EC 2.1.2.10
   H2O + 5-10-Methenyltetrahydrofolate <=> H+ + 5-Formyltetrahydrofolate  (cytosol_0)
   Genes: Ga0182879_106143

6. 5-Formyltetrahydrofolate cyclo-ligase (ADP-forming) (rxn01653_c0), EC 6.3.3.2
   ATP + 5-Formyltetrahydrofolate => ADP + Phosphate + 5-10-Methenyltetrahydrofolate  (cytosol_0)
   Genes: Ga0182879_103167

7. 5-methyltetrahydrofolate:NAD+ oxidoreductase (rxn04954_c0), EC 1.5.1.20
   NAD + 5-Methyltetrahydrofolate <=> NADH + H+ + 5-10-Methylenetetrahydrofolate  (cytosol_0)
   Genes: Ga0182879_103128

8. 5,6,7,8-Tetrahydrofolate:NADP+ oxidoreductase (rxn00686_c0), EC 1.5.1.3
   NADP + Tetrahydrofolate <=> NADPH + H+ + Dihydrofolate  (cytosol_0)
   Genes: Ga0182879_110418

9. Dihydrofolate:NADP+ oxidoreductase (rxn01602_c0), EC 1.5.1.3
   NADP + Dihydrofolate <=> NADPH + H+ + Folate  (cytosol_0)
   Genes: Ga0182879_110418